Metabolic pathways - Thauera chlorobenzoica (part 8 of 8)
KEGG pathway tcl01100
Organism: Thauera chlorobenzoica (Prokaryotes > Bacteria > Betaproteobacteria > Thauera)
Genes are placed on KEGG's reference pathway by orthology. The organism may not use every step.

Further reactions:
- Propanoate <=> Propanoyl phosphate. ATP + Propanoate <=> ADP + Propanoyl phosphate (R01353, EC 2.7.2.1). Catalysed by acetate kinase: Tchl_0765.
- D-Tagatose 6-phosphate <=> D-Tagatose 1,6-bisphosphate. D-Tagatose 6-phosphate + ATP <=> D-Tagatose 1,6-bisphosphate + ADP (R03236, EC 2.7.1.11). Catalysed by ATP-dependent phosphofructokinase / diphosphate-dependent phosphofructokinase: Tchl_3149.
- myo-Inositol 4-phosphate <=> myo-Inositol. myo-Inositol 4-phosphate + H2O <=> myo-Inositol + Orthophosphate (R01186, EC 3.1.3.25). Catalysed by myo-inositol-1(or 4)-monophosphatase: Tchl_2798, Tchl_3337.
- 3,4-Dihydroxymandelaldehyde <=> 3,4-Dihydroxyphenylethyleneglycol. 3,4-Dihydroxyphenylethyleneglycol + NAD+ <=> 3,4-Dihydroxymandelaldehyde + NADH + H+ (R04880, EC 1.1.1.1). Catalysed by S-(hydroxymethyl)glutathione dehydrogenase / alcohol dehydrogenase: Tchl_0785; alcohol dehydrogenase: Tchl_1176.
- N-Methylhydantoin <=> N-Carbamoylsarcosine. ATP + N-Methylhydantoin + 2 H2O <=> ADP + Orthophosphate + N-Carbamoylsarcosine (R03187, EC 3.5.2.14). Catalysed by N-methylhydantoinase A: Tchl_1909; N-methylhydantoinase B: Tchl_1908.
- L-Glutamate 5-semialdehyde <=> L-Glutamate. L-Glutamate 5-semialdehyde + NAD+ + H2O <=> L-Glutamate + NADH + H+ (R00245, EC 1.2.1.88). Catalysed by RHH-type transcriptional regulator, proline utilization regulon repressor / proline dehydrogenase / delta 1-pyrroline-5-carboxylate dehydrogenase: Tchl_1344.
- Parapyruvate <=> Pyruvate. Parapyruvate <=> 2 Pyruvate (R00008, EC 4.1.3.17). Catalysed by 4-hydroxy-4-methyl-2-oxoglutarate aldolase: Tchl_1059.
- sn-Glycerol 3-phosphate <=> Glycerone phosphate. sn-Glycerol 3-phosphate + NAD+ <=> Glycerone phosphate + NADH + H+ (R00842, EC 1.1.1.94). Catalysed by glycerol-3-phosphate dehydrogenase (NAD(P)+): Tchl_3321.
- sn-Glycerol 3-phosphate <=> Glycerone phosphate. sn-Glycerol 3-phosphate + NADP+ <=> Glycerone phosphate + NADPH + H+ (R00844, EC 1.1.1.94). Catalysed by glycerol-3-phosphate dehydrogenase (NAD(P)+): Tchl_3321.
- sn-Glycerol 3-phosphate <=> Glycerone phosphate. sn-Glycerol 3-phosphate + FAD <=> Glycerone phosphate + FADH2 (R00848, EC 1.1.5.3). Catalysed by glycerol-3-phosphate dehydrogenase subunit C: Tchl_3268.
- sn-Glycerol 3-phosphate <=> 1-Acyl-sn-glycerol 3-phosphate. Acyl phosphate + sn-Glycerol 3-phosphate <=> 1-Acyl-sn-glycerol 3-phosphate + Orthophosphate (R12241, EC 2.3.1.275). Catalysed by acyl phosphate:glycerol-3-phosphate acyltransferase: Tchl_2005.
- 1-Organyl-2-lyso-sn-glycero-3-phosphocholine <=> 1-Radyl-2-acyl-sn-glycero-3-phosphocholine. 1-Radyl-2-acyl-sn-glycero-3-phosphocholine + H2O <=> 1-Organyl-2-lyso-sn-glycero-3-phosphocholine + Carboxylate (R07387, EC 3.1.1.4). Catalysed by phospholipase A1/A2: Tchl_2889.
- 1,2-Diacyl-sn-glycerol <=> Phosphatidate. ATP + 1,2-Diacyl-sn-glycerol <=> ADP + Phosphatidate (R02240, EC 2.7.1.107). Catalysed by diacylglycerol kinase (ATP): Tchl_2504.
- CDP-diacylglycerol <=> Phosphatidylglycerophosphate. CDP-diacylglycerol + sn-Glycerol 3-phosphate <=> CMP + Phosphatidylglycerophosphate (R01801, EC 2.7.8.5). Catalysed by CDP-diacylglycerol---glycerol-3-phosphate 3-phosphatidyltransferase: Tchl_2420.
- Phosphatidylglycerophosphate <=> Phosphatidylglycerol. Phosphatidylglycerophosphate + H2O <=> Phosphatidylglycerol + Orthophosphate (R02029, EC 3.1.3.27). Catalysed by phosphatidylglycerophosphatase A: Tchl_1536.
- Cardiolipin <=> Phosphatidylglycerol. 2 Phosphatidylglycerol <=> Cardiolipin + Glycerol (R07390, EC 2.7.8.-). Catalysed by cardiolipin synthase A/B: Tchl_0552.
- D-Glucose 6-phosphate <=> D-Fructose 6-phosphate (R00771, EC 5.3.1.9). Catalysed by glucose-6-phosphate isomerase: Tchl_2419.
- D-Ornithine <=> 5-Amino-2-oxopentanoic acid. D-Ornithine + 2-Oxo acid <=> 5-Amino-2-oxopentanoic acid + D-Amino acid (R02459, EC 2.6.1.21). Catalysed by D-alanine transaminase: Tchl_0151.
- Glutathione <=> Cys-Gly. Glutathione + H2O <=> Cys-Gly + L-Glutamate (R00494, EC 3.4.19.13). Catalysed by gamma-glutamyltranspeptidase / glutathione hydrolase: Tchl_0764.
- Cys-Gly <=> Glycine + L-Cysteine. Cys-Gly + H2O <=> L-Cysteine + Glycine (R00899, EC 3.4.11.1, 3.4.11.2). Catalysed by leucyl aminopeptidase: Tchl_1946; aminopeptidase N: Tchl_1964.
- Glutathione <=> (5-L-Glutamyl)-L-amino acid. Glutathione + L-Amino acid <=> Cys-Gly + (5-L-Glutamyl)-L-amino acid (R01262, EC 2.3.2.2). Catalysed by gamma-glutamyltranspeptidase / glutathione hydrolase: Tchl_0764.
- Glutathione <=> R-S-Glutathione. RX + Glutathione <=> Halide + R-S-Glutathione (R03522, EC 2.5.1.18). Catalysed by glutathione S-transferase: Tchl_0440, Tchl_1523, Tchl_2220.
- R-S-Glutathione <=> R-S-Cysteinylglycine. R-S-Glutathione + H2O <=> R-S-Cysteinylglycine + L-Glutamate (R03916, EC 2.3.2.2). Catalysed by gamma-glutamyltranspeptidase / glutathione hydrolase: Tchl_0764.
- R-S-Cysteinylglycine <=> S-Substituted L-cysteine. R-S-Cysteinylglycine + H2O <=> S-Substituted L-cysteine + Glycine (R04951, EC 3.4.11.1, 3.4.11.2). Catalysed by leucyl aminopeptidase: Tchl_1946; aminopeptidase N: Tchl_1964.
- Glutathione disulfide <=> Glutathione. 2 Glutathione + NADP+ <=> Glutathione disulfide + NADPH + H+ (R00115, EC 1.8.1.7). Catalysed by glutathione reductase (NADPH): Tchl_2335.
- Tetrathionate <=> Thiosulfate. Tetrathionate + 2 e- <=> 2 Thiosulfate (R10150). Catalysed by tetrathionate reductase subunit B: Tchl_1464.
- L-Fuculose 1-phosphate <=> Glycerone phosphate. L-Fuculose 1-phosphate <=> Glycerone phosphate + (S)-Lactaldehyde (R02262, EC 4.1.2.17). Catalysed by L-fuculose-phosphate aldolase: Tchl_1808.
- Nitroalkane <=> Nitrite. Ethylnitronate + Oxygen + Reduced FMN <=> Acetaldehyde + Nitrite + FMN + H2O (R00025, EC 1.13.12.16). Catalysed by nitronate monooxygenase: Tchl_1038, Tchl_1173.
- 4-Carboxy-4-hydroxy-2-oxoadipate <=> Oxaloacetate. 4-Carboxy-4-hydroxy-2-oxoadipate <=> Oxaloacetate + Pyruvate (R00350, EC 4.1.3.17). Catalysed by 4-hydroxy-4-methyl-2-oxoglutarate aldolase: Tchl_1059.
- L-Asparagine <=> L-Aspartate. L-Asparagine + H2O <=> L-Aspartate + Ammonia (R00485, EC 3.5.1.1). Catalysed by L-asparaginase: Tchl_0704.
- L-Asparagine <=> L-Aspartate. ATP + L-Aspartate + L-Glutamine + H2O <=> AMP + Diphosphate + L-Asparagine + L-Glutamate (R00578, EC 6.3.5.4). Catalysed by asparagine synthase (glutamine-hydrolysing): Tchl_1086.
- ITP <=> IMP. ITP + H2O <=> IMP + Diphosphate (R00720, EC 3.6.1.66). Catalysed by XTP/dITP diphosphohydrolase: Tchl_1152.
- ITP <=> IDP. ATP + IDP <=> ADP + ITP (R00722, EC 2.7.4.6). Catalysed by nucleoside-diphosphate kinase: Tchl_0949.
- Ethanol <=> Acetaldehyde. Ethanol + NAD+ <=> Acetaldehyde + NADH + H+ (R00754, EC 1.1.1.1). Catalysed by S-(hydroxymethyl)glutathione dehydrogenase / alcohol dehydrogenase: Tchl_0785; alcohol dehydrogenase: Tchl_1176.
- ADP-ribose <=> D-Ribose 5-phosphate. ADP-ribose + H2O <=> AMP + D-Ribose 5-phosphate (R01054, EC 3.6.1.13, 3.6.1.-). Catalysed by ADP-ribose diphosphatase: Tchl_2917.
- O-Acetyl-L-homoserine <=> L-Homocysteine. O-Acetyl-L-homoserine + Hydrogen sulfide <=> L-Homocysteine + Acetate (R01287, EC 2.5.1.49). Catalysed by O-acetylhomoserine (thiol)-lyase: Tchl_2221.
- Acyl-[acyl-carrier protein] <=> trans-2,3-Dehydroacyl-[acyl-carrier protein]. Acyl-[acyl-carrier protein] + NADP+ <=> trans-2,3-Dehydroacyl-[acyl-carrier protein] + NADPH + H+ (R01404, EC 1.3.1.10). Catalysed by enoyl-[acyl-carrier protein] reductase I: Tchl_0768, Tchl_2550.
- Cob(I)alamin <=> Cobamide coenzyme. ATP + Cob(I)alamin <=> Triphosphate + Cobamide coenzyme (R01492, EC 2.5.1.17). Catalysed by cob(I)alamin adenosyltransferase: Tchl_3295; cob(I)alamin adenosyltransferase: Tchl_1245.
- Deoxycytidine <=> dCMP. dCMP + H2O <=> Deoxycytidine + Orthophosphate (R01664, EC 3.1.3.5). Catalysed by 5'/3'-nucleotidase: Tchl_2073.
- (R)-S-Lactoylglutathione <=> (R)-Lactate. (R)-S-Lactoylglutathione + H2O <=> Glutathione + (R)-Lactate (R01736, EC 3.1.2.6). Catalysed by hydroxyacylglutathione hydrolase: Tchl_1170, Tchl_2858.
- O-Acetyl-L-homoserine <=> L-Homoserine. Acetyl-CoA + L-Homoserine <=> CoA + O-Acetyl-L-homoserine (R01776, EC 2.3.1.31). Catalysed by homoserine O-acetyltransferase/O-succinyltransferase: Tchl_1138.
- O-Acetyl-L-homoserine <=> L-Homocysteine. O-Acetyl-L-homoserine + Thiosulfate + Thioredoxin + H+ <=> L-Homocysteine + Sulfite + Thioredoxin disulfide + Acetate (R02026). Catalysed by O-acetylhomoserine (thiol)-lyase: Tchl_2221.
- Arachidonate <=> Phosphatidylcholine. Phosphatidylcholine + H2O <=> 1-Acyl-sn-glycero-3-phosphocholine + Arachidonate (R01317, EC 3.1.1.4). Catalysed by phospholipase A1/A2: Tchl_2889.
- Nicotinamide-beta-riboside <=> Nicotinamide D-ribonucleotide. Nicotinamide D-ribonucleotide + H2O <=> Nicotinamide-beta-riboside + Orthophosphate (R02323, EC 3.1.3.5). Catalysed by 5'/3'-nucleotidase: Tchl_2073.
- Nicotinamide D-ribonucleotide <=> NAD+. NAD+ + H2O <=> AMP + Nicotinamide D-ribonucleotide (R00103, EC 3.6.1.22). Catalysed by NAD+ diphosphatase: Tchl_2464.
- Nicotinamide D-ribonucleotide <=> NAD+. ATP + Nicotinamide D-ribonucleotide <=> Diphosphate + NAD+ (R00137, EC 2.7.7.18). Catalysed by nicotinate-nucleotide adenylyltransferase: Tchl_1272.
- Nicotinamide D-ribonucleotide <=> Nicotinate D-ribonucleotide. Nicotinamide D-ribonucleotide + H2O <=> Nicotinate D-ribonucleotide + Ammonia (R02322, EC 3.5.1.42). Catalysed by nicotinamide-nucleotide amidase: Tchl_1535.
- Deoxyuridine <=> dUMP. dUMP + H2O <=> Deoxyuridine + Orthophosphate (R02102, EC 3.1.3.5). Catalysed by 5'/3'-nucleotidase: Tchl_2073.
- Deoxyuridine <=> Uracil. Deoxyuridine + Orthophosphate <=> Uracil + 2-Deoxy-D-ribose 1-phosphate (R02484, EC 2.4.2.4). Catalysed by thymidine phosphorylase: Tchl_0689.
- (R)-S-Lactoylglutathione <=> Methylglyoxal. (R)-S-Lactoylglutathione <=> Glutathione + Methylglyoxal (R02530, EC 4.4.1.5). Catalysed by lactoylglutathione lyase: Tchl_1036, Tchl_1706.
- beta-D-Fructose 6-phosphate <=> alpha-D-Glucose 6-phosphate. alpha-D-Glucose 6-phosphate <=> beta-D-Fructose 6-phosphate (R02740, EC 5.3.1.9). Catalysed by glucose-6-phosphate isomerase: Tchl_2419.
- 3-Oxoacyl-[acyl-carrier protein] <=> (3R)-3-Hydroxyacyl-[acyl-carrier protein]. (3R)-3-Hydroxyacyl-[acyl-carrier protein] + NADP+ <=> 3-Oxoacyl-[acyl-carrier protein] + NADPH + H+ (R02767, EC 1.1.1.100). Catalysed by 3-oxoacyl-[acyl-carrier protein] reductase: Tchl_0732, Tchl_2154, Tchl_2390.
- (3R)-3-Hydroxyacyl-[acyl-carrier protein] <=> trans-2,3-Dehydroacyl-[acyl-carrier protein]. (3R)-3-Hydroxyacyl-[acyl-carrier protein] <=> trans-2,3-Dehydroacyl-[acyl-carrier protein] + H2O (R10208, EC 4.2.1.59). Catalysed by 3-hydroxyacyl-[acyl-carrier-protein] dehydratase: Tchl_0741, Tchl_2761.
- UDP-N-acetylmuramoyl-L-alanine <=> UDP-N-acetylmuramoyl-L-alanyl-D-glutamate. ATP + UDP-N-acetylmuramoyl-L-alanine + D-Glutamate <=> ADP + Orthophosphate + UDP-N-acetylmuramoyl-L-alanyl-D-glutamate (R02783, EC 6.3.2.9). Catalysed by UDP-N-acetylmuramoylalanine--D-glutamate ligase: Tchl_0866.
- UDP-N-acetylmuramoyl-L-alanyl-gamma-D-glutamyl-L-lysine <=> UDPMurNAc(oyl-L-Ala-D-gamma-Glu-L-Lys-D-Ala-D-Ala). ATP + UDP-N-acetylmuramoyl-L-alanyl-gamma-D-glutamyl-L-lysine + D-Alanyl-D-alanine <=> ADP + Orthophosphate + UDPMurNAc(oyl-L-Ala-D-gamma-Glu-L-Lys-D-Ala-D-Ala) (R04573, EC 6.3.2.10). Catalysed by UDP-N-acetylmuramoyl-tripeptide--D-alanyl-D-alanine ligase: Tchl_0864.
- UDPMurNAc(oyl-L-Ala-D-gamma-Glu-L-Lys-D-Ala-D-Ala) <=> MurAc(oyl-L-Ala-D-gamma-Glu-L-Lys-D-Ala-D-Ala)-diphospho-undecaprenol. UDPMurNAc(oyl-L-Ala-D-gamma-Glu-L-Lys-D-Ala-D-Ala) + di-trans,poly-cis-Undecaprenyl phosphate <=> UMP + MurAc(oyl-L-Ala-D-gamma-Glu-L-Lys-D-Ala-D-Ala)-diphospho-undecaprenol (R05629, EC 2.7.8.13). Catalysed by phospho-N-acetylmuramoyl-pentapeptide-transferase: Tchl_0865.
- MurAc(oyl-L-Ala-D-gamma-Glu-L-Lys-D-Ala-D-Ala)-diphospho-undecaprenol <=> Undecaprenyl-diphospho-N-acetylmuramoyl-(N-acetylglucosamine)-L-alanyl-gamma-D-glutamyl-L-lysyl-D-alanyl-D-alanine. MurAc(oyl-L-Ala-D-gamma-Glu-L-Lys-D-Ala-D-Ala)-diphospho-undecaprenol + UDP-N-acetyl-alpha-D-glucosamine <=> Undecaprenyl-diphospho-N-acetylmuramoyl-(N-acetylglucosamine)-L-alanyl-gamma-D-glutamyl-L-lysyl-D-alanyl-D-alanine + UDP (R05662, EC 2.4.1.227). Catalysed by UDP-N-acetylglucosamine--N-acetylmuramyl-(pentapeptide) pyrophosphoryl-undecaprenol N-acetylglucosamine transferase: Tchl_0868.
- XTP <=> Xanthosine 5'-phosphate. XTP + H2O <=> Xanthosine 5'-phosphate + Diphosphate (R02720, EC 3.6.1.66). Catalysed by XTP/dITP diphosphohydrolase: Tchl_1152.
- Pantetheine <=> Pantetheine 4'-phosphate. ATP + Pantetheine <=> ADP + Pantetheine 4'-phosphate (R02971, EC 2.7.1.33). Catalysed by type III pantothenate kinase: Tchl_0542.
- UDP-N-acetylmuramoyl-L-alanine <=> UDP-N-acetylmuramate. ATP + UDP-N-acetylmuramate + L-Alanine <=> ADP + Orthophosphate + UDP-N-acetylmuramoyl-L-alanine (R03193, EC 6.3.2.8). Catalysed by UDP-N-acetylmuramate--alanine ligase: Tchl_0869.
- 3'-AMP <=> Adenosine. 3'-AMP + H2O <=> Adenosine + Orthophosphate (R01562, EC 3.1.3.6). Catalysed by 5'/3'-nucleotidase: Tchl_2073.
- 3'-UMP <=> Uridine. 3'-UMP + H2O <=> Uridine + Orthophosphate (R01877, EC 3.1.3.6). Catalysed by 5'/3'-nucleotidase: Tchl_2073.
- Carbamate <=> Carbamoyl phosphate. ATP + Carbamate <=> ADP + Carbamoyl phosphate (R01395, EC 6.3.5.5). Catalysed by carbamoyl-phosphate synthase large subunit: Tchl_2952; carbamoyl-phosphate synthase small subunit: Tchl_2953.
- L-Selenocysteine <=> L-Alanine + Hydrogen selenide. L-Selenocysteine + Reduced acceptor <=> Hydrogen selenide + L-Alanine + Acceptor (R03599, EC 4.4.1.16). Catalysed by cysteine desulfurase / selenocysteine lyase: Tchl_2212.
- Hydrogen selenide <=> Selenophosphoric acid. ATP + Hydrogen selenide + H2O <=> AMP + Selenophosphoric acid + Orthophosphate (R03595, EC 2.7.9.3). Catalysed by selenide, water dikinase: Tchl_2643.
- Linoleate <=> Phosphatidylcholine. Phosphatidylcholine + H2O <=> 1-Acyl-sn-glycero-3-phosphocholine + Linoleate (R07064, EC 3.1.1.4). Catalysed by phospholipase A1/A2: Tchl_2889.
- Glutaminyl-tRNA <=> L-Glutamine. ATP + L-Glutamine + tRNA(Gln) <=> AMP + Diphosphate + Glutaminyl-tRNA (R03652, EC 6.1.1.18). Catalysed by glutaminyl-tRNA synthetase: Tchl_0829.
- Phylloquinone <=> Phylloquinol. Phylloquinone + NADH + H+ <=> Phylloquinol + NAD+ (R03816, EC 1.6.5.2). Catalysed by NAD(P)H dehydrogenase (quinone): Tchl_1953.
- Glutaminyl-tRNA <=> L-Glutamyl-tRNA(Gln). Glutaminyl-tRNA + L-Glutamate + Orthophosphate + ADP <=> L-Glutamyl-tRNA(Gln) + L-Glutamine + ATP + H2O (R03905, EC 6.3.5.7). Catalysed by aspartyl-tRNA(Asn)/glutamyl-tRNA(Gln) amidotransferase subunit A: Tchl_0142; aspartyl-tRNA(Asn)/glutamyl-tRNA(Gln) amidotransferase subunit B: Tchl_0141; aspartyl-tRNA(Asn)/glutamyl-tRNA(Gln) amidotransferase subunit C: Tchl_0143.
- 3'-CMP <=> Cytidine. 3'-CMP + H2O <=> Cytidine + Orthophosphate (R02370, EC 3.1.3.6). Catalysed by 5'/3'-nucleotidase: Tchl_2073.
- 3-Hydroxyisovaleryl-CoA <=> 3-Methylcrotonyl-CoA. 3-Hydroxyisovaleryl-CoA <=> 3-Methylcrotonyl-CoA + H2O (R04137, EC 4.2.1.17). Catalysed by enoyl-CoA hydratase: Tchl_0609, Tchl_2973.
- (2S,3S)-3-Hydroxy-2-methylbutanoyl-CoA <=> 2-Methylbut-2-enoyl-CoA. (2S,3S)-3-Hydroxy-2-methylbutanoyl-CoA <=> 2-Methylbut-2-enoyl-CoA + H2O (R04204, EC 4.2.1.17). Catalysed by enoyl-CoA hydratase: Tchl_0609, Tchl_2973.
- 2-Methylbut-2-enoyl-CoA <=> (S)-2-Methylbutanoyl-CoA. (S)-2-Methylbutanoyl-CoA + Acceptor <=> 2-Methylbut-2-enoyl-CoA + Reduced acceptor (R03172, EC 1.3.8.7). Catalysed by acyl-CoA dehydrogenase: Tchl_1562, Tchl_2971, Tchl_3408.
- 2-Hydroxy-2-hydropyrone-4,6-dicarboxylate <=> 2-Pyrone-4,6-dicarboxylate. 2-Hydroxy-2-hydropyrone-4,6-dicarboxylate + NAD+ <=> 2-Pyrone-4,6-dicarboxylate + NADH + H+ (R04278, EC 1.1.1.312). Catalysed by 2-hydroxy-4-carboxymuconate semialdehyde hemiacetal dehydrogenase: Tchl_1063.
- 2-Pyrone-4,6-dicarboxylate <=> (1E)-4-Oxobut-1-ene-1,2,4-tricarboxylate. 2-Pyrone-4,6-dicarboxylate + H2O <=> (1E)-4-Oxobut-1-ene-1,2,4-tricarboxylate (R04277, EC 3.1.1.57). Catalysed by 2-pyrone-4,6-dicarboxylate lactonase: Tchl_1060.
- (1E)-4-Oxobut-1-ene-1,2,4-tricarboxylate <=> (1E,3E)-4-Hydroxybuta-1,3-diene-1,2,4-tricarboxylate (R07839, EC 5.3.2.8). Catalysed by 4-oxalomesaconate tautomerase: Tchl_1057.
- 2-Hydroxy-2-hydropyrone-4,6-dicarboxylate <=> 2-Pyrone-4,6-dicarboxylate. 2-Hydroxy-2-hydropyrone-4,6-dicarboxylate + NADP+ <=> 2-Pyrone-4,6-dicarboxylate + NADPH + H+ (R04279, EC 1.1.1.312). Catalysed by 2-hydroxy-4-carboxymuconate semialdehyde hemiacetal dehydrogenase: Tchl_1063.
- 4-Carboxy-4-hydroxy-2-oxoadipate <=> (1E)-4-Oxobut-1-ene-1,2,4-tricarboxylate. 4-Carboxy-4-hydroxy-2-oxoadipate <=> (1E)-4-Oxobut-1-ene-1,2,4-tricarboxylate + H2O (R04478, EC 4.2.1.83). Catalysed by 4-oxalmesaconate hydratase: Tchl_1058.
- Cortolone <=> Tetrahydrocortisone. Cortolone + NAD+ <=> Tetrahydrocortisone + NADH + H+ (R04831, EC 1.1.1.53). Catalysed by 3alpha(or 20beta)-hydroxysteroid dehydrogenase: Tchl_1579.
- Cortol <=> Urocortisol. Cortol + NAD+ <=> Urocortisol + NADH + H+ (R04834, EC 1.1.1.53). Catalysed by 3alpha(or 20beta)-hydroxysteroid dehydrogenase: Tchl_1579.
- Pregnanediol <=> Pregnanolone. Pregnanediol + NAD+ <=> Pregnanolone + NADH + H+ (R04847, EC 1.1.1.53). Catalysed by 3alpha(or 20beta)-hydroxysteroid dehydrogenase: Tchl_1579.
- 3-(3-Hydroxyphenyl)propanoic acid <=> 3-(2,3-Dihydroxyphenyl)propanoate. 3-(3-Hydroxyphenyl)propanoic acid + Oxygen + NADH + H+ <=> 3-(2,3-Dihydroxyphenyl)propanoate + H2O + NAD+ (R06786, EC 1.14.13.127). Catalysed by 3-(3-hydroxy-phenyl)propionate hydroxylase: Tchl_0093, Tchl_1491.
- L-Selenocystathionine <=> Selenohomocysteine. L-Selenocystathionine + H2O <=> Selenohomocysteine + Ammonia + Pyruvate (R04941, EC 4.4.1.13). Catalysed by cysteine-S-conjugate beta-lyase: Tchl_0503.
- Selenohomocysteine <=> L-Selenomethionine. Selenohomocysteine + 5-Methyltetrahydropteroyltri-L-glutamate <=> L-Selenomethionine + Tetrahydropteroyltri-L-glutamate (R09365, EC 2.1.1.13). Catalysed by 5-methyltetrahydrofolate--homocysteine methyltransferase: Tchl_1383, Tchl_2708.
- L-Selenomethionine <=> Selenomethionyl-tRNA(Met). ATP + L-Selenomethionine + tRNA(Met) <=> AMP + Diphosphate + Selenomethionyl-tRNA(Met) (R04773, EC 6.1.1.10). Catalysed by methionyl-tRNA synthetase: Tchl_1840.
- Guanosine 3'-phosphate <=> Guanosine. Guanosine 3'-phosphate + H2O <=> Guanosine + Orthophosphate (R02148, EC 3.1.3.6). Catalysed by 5'/3'-nucleotidase: Tchl_2073.
- trans-3-Chloroallyl aldehyde <=> trans-3-Chloro-2-propene-1-ol. trans-3-Chloro-2-propene-1-ol + NAD+ <=> trans-3-Chloroallyl aldehyde + NADH + H+ (R05233, EC 1.1.1.1). Catalysed by S-(hydroxymethyl)glutathione dehydrogenase / alcohol dehydrogenase: Tchl_0785; alcohol dehydrogenase: Tchl_1176.
- cis-3-Chloroallyl aldehyde <=> cis-3-Chloro-2-propene-1-ol. cis-3-Chloro-2-propene-1-ol + NAD+ <=> cis-3-Chloroallyl aldehyde + NADH + H+ (R05234, EC 1.1.1.1). Catalysed by S-(hydroxymethyl)glutathione dehydrogenase / alcohol dehydrogenase: Tchl_0785; alcohol dehydrogenase: Tchl_1176.
- cis-2-Chloro-4-carboxymethylenebut-2-en-1,4-olide <=> 2-Chloromaleylacetate. cis-2-Chloro-4-carboxymethylenebut-2-en-1,4-olide + H2O <=> 2-Chloromaleylacetate (R05511, EC 3.1.1.45). Catalysed by carboxymethylenebutenolidase: Tchl_1605.
- Cobalt-precorrin 3 <=> Cobalt-precorrin 4. Cobalt-precorrin 3 + S-Adenosyl-L-methionine <=> Cobalt-precorrin 4 + S-Adenosyl-L-homocysteine (R05809, EC 2.1.1.131). Catalysed by precorrin-3B C17-methyltransferase / cobalt-factor III methyltransferase: Tchl_1248.
- 1-(1-Alkenyl)-sn-glycero-3-phosphoethanolamine <=> O-1-Alk-1-enyl-2-acyl-sn-glycero-3-phosphoethanolamine. O-1-Alk-1-enyl-2-acyl-sn-glycero-3-phosphoethanolamine + H2O <=> 1-(1-Alkenyl)-sn-glycero-3-phosphoethanolamine + Carboxylate (R07379, EC 3.1.1.4). Catalysed by phospholipase A1/A2: Tchl_2889.
- 4-Fluoromuconolactone <=> 2-Maleylacetate. 4-Fluoromuconolactone + H2O <=> 2-Maleylacetate + Hydrofluoric acid (R08121, EC 3.1.1.45). Catalysed by carboxymethylenebutenolidase: Tchl_1605.
- (S)-2-Aminobutanoate <=> 2-Oxobutanoate. (S)-2-Aminobutanoate + 2-Oxoglutarate <=> 2-Oxobutanoate + L-Glutamate (R10991, EC 2.6.1.42). Catalysed by branched-chain amino acid aminotransferase: Tchl_3287.
- (S)-2-Aminobutanoate <=> gamma-L-Glutamyl-L-2-aminobutyrate. ATP + L-Glutamate + (S)-2-Aminobutanoate <=> ADP + Orthophosphate + gamma-L-Glutamyl-L-2-aminobutyrate (R10993, EC 6.3.2.2). Catalysed by glutamate---cysteine ligase: Tchl_1346.
- gamma-L-Glutamyl-L-2-aminobutyrate <=> Ophthalmate. ATP + gamma-L-Glutamyl-L-2-aminobutyrate + Glycine <=> ADP + Orthophosphate + Ophthalmate (R10994, EC 6.3.2.3). Catalysed by glutathione synthase: Tchl_1347.
- H. pylori KDO2-lipid IVA <=> Stearoyl-KDO2-lipid IVA. Octadecanoyl-[acyl-carrier protein] + H. pylori KDO2-lipid IVA <=> Stearoyl-KDO2-lipid IVA + Acyl-carrier protein (R12193, EC 2.3.1.-). Catalysed by Kdo2-lipid IVA lauroyltransferase/acyltransferase: Tchl_1259, Tchl_1260.
- Acyl-[acyl-carrier protein] <=> Acyl phosphate. Acyl-[acyl-carrier protein] + Orthophosphate <=> Acyl phosphate + Acyl-carrier protein (R12240, EC 2.3.1.274). Catalysed by phosphate acyltransferase: Tchl_2387.
- Acyl-[acyl-carrier protein] + Malonyl-[acyl-carrier protein] <=> 3-Oxoacyl-[acyl-carrier protein] + CO2 + Acyl-carrier protein (R02768, EC 2.3.1.179, 2.3.1.41). Catalysed by 3-oxoacyl-[acyl-carrier-protein] synthase I: Tchl_0735; 3-oxoacyl-[acyl-carrier-protein] synthase II: Tchl_0745, Tchl_2392.

Other genes on the map:
- Tchl_3224: Cytochrome c oxidase subunit CcoN [K00404; EC 7.1.1.9]
- Tchl_3223: Cytochrome c oxidase subunit CcoO [K00405]
- Tchl_3221: Cytochrome c oxidase subunit CcoP [K00406]
- Tchl_3222: Cytochrome c oxidase subunit CcoQ [K00407]
- Tchl_0992: Ubiquinol-cytochrome C reductase iron-sulfur subunit [K00411; EC 7.1.1.8]
- Tchl_0993: Ubiquinol--cytochrome c reductase, cytochrome B subunit [K00412]
- Tchl_0994: ubiquinol cytochrome C oxidoreductase, cytochrome C1 subunit [K00413]
- Tchl_0119: ATP synthase F0 sector subunit a [K02108]
- Tchl_0121: ATP synthase F0 sector subunit b [K02109]
- Tchl_0120: ATP synthase F0 sector subunit c [K02110]
- Tchl_0123: ATP synthase alpha chain [K02111; EC 7.1.2.2, 7.2.2.1]
- Tchl_0125: ATP synthase beta chain [K02112; EC 7.1.2.2, 7.2.2.1]
- Tchl_0122: ATP synthase delta chain [K02113]
- Tchl_0126: ATP synthase epsilon chain [K02114]
- Tchl_0124: ATP synthase gamma chain [K02115]
- Tchl_0669: Cytochrome oxidase biogenesis protein Cox11-CtaG, copper delivery to Cox1 [K02258]
- Tchl_0667: Cytochrome c oxidase polypeptide I [K02274; EC 7.1.1.9]
- Tchl_1313: Cytochrome c oxidase-like protein [K02274; EC 7.1.1.9]
- Tchl_0666: Cytochrome c oxidase polypeptide II [K02275; EC 7.1.1.9]
- Tchl_1312: Cytochrome c oxidase-like protein [K02275; EC 7.1.1.9]
- Tchl_0671: Cytochrome c oxidase polypeptide III [K02276; EC 7.1.1.9]
- Tchl_3443: heme-copper oxidase, NorE-like [K02276; EC 7.1.1.9]
- Tchl_2608: Nitric oxide reductase activation protein NorF [K02277; EC 7.1.1.9]
- Tchl_2594: cupredoxin family protein [K02638]
- Tchl_1226: Lipopolysaccharide heptosyltransferase I RfaC [K02841; EC 2.4.99.23]
- Tchl_1227: ADP-heptose--LPS heptosyltransferase 2 RfaF [K02843; EC 2.4.99.24]
- Tchl_1225: lipopolysaccharide core biosynthesis protein RfaG [K02844; EC 2.4.1.-]
- Tchl_1224: lipopolysaccharide core heptose(I) kinase RfaP [K02848; EC 2.7.1.235]
- Tchl_0862: Peptidoglycan synthetase, cell division protein FtsI [K03587; EC 3.4.16.4]
- Tchl_0510: peptidoglycan transglycosylase [K03814; EC 2.4.99.28]
- Tchl_3188: vanillate O-demethylase oxygenase subunit VanA [K03862; EC 1.14.13.82]
- Tchl_3189: vanillate O-demethylase oxidoreductase VanB [K03863]
- Tchl_0750: transpeptidase-transglycosylase [K05366; EC 2.4.99.28, 3.4.16.4]
- Tchl_0147: Penicillin-binding protein 2 (PBP-2) [K05515; EC 3.4.16.4]
- Tchl_0150: D-alanyl-D-alanine carboxypeptidase [K07258; EC 3.4.16.4]
- Tchl_0728: D-alanyl-D-alanine carboxypeptidase [K07259; EC 3.4.16.4, 3.4.21.-]
- Tchl_0471: cytochrome c [K08738]
- Tchl_1361: Cytochrome c [K08738]
- Tchl_1497: cytochrome c [K08738]
- Tchl_1885: hypothetical protein [K08738]
- Tchl_1538: Putative lipid carrier protein [K24843]

Modules complete in this genome:
- Valine/isoleucine biosynthesis, pyruvate => valine / 2-oxobutanoate => isoleucine (M00019)
- Cysteine biosynthesis, serine => cysteine (M00021)
- Shikimate pathway, phosphoenolpyruvate + erythrose-4P => chorismate (M00022)
- Tryptophan biosynthesis, chorismate => tryptophan (M00023)
- Phenylalanine biosynthesis, chorismate => phenylpyruvate => phenylalanine (M00024)
- Tyrosine biosynthesis, chorismate => HPP => tyrosine (M00025)
- C10-C20 isoprenoid biosynthesis, bacteria (M00364)
- Histidine biosynthesis, PRPP => histidine (M00026)
- Ornithine biosynthesis, glutamate => ornithine (M00028)
- De novo purine biosynthesis, PRPP + glutamine => IMP (M00048)
- Adenine ribonucleotide biosynthesis, IMP => ADP,ATP (M00049)
- Guanine ribonucleotide biosynthesis, IMP => GDP,GTP (M00050)
- Pyrimidine ribonucleotide biosynthesis, UMP => UDP/UTP,CDP/CTP (M00052)
- Cytochrome c oxidase, cbb3-type (M00156)
- Leucine degradation, leucine => acetoacetate + acetyl-CoA (M00036)
- beta-Oxidation, acyl-CoA synthesis (M00086)
- Histidine degradation, histidine => N-formiminoglutamate => glutamate (M00045)
- NADH:quinone oxidoreductase, prokaryotes (M00144)
- Succinate dehydrogenase, prokaryotes (M00149)
- Citrate cycle, first carbon oxidation, oxaloacetate => 2-oxoglutarate (M00010)
- Citrate cycle, second carbon oxidation, 2-oxoglutarate => oxaloacetate (M00011)
- Glyoxylate cycle (M00012)
- Glycolysis, core module involving three-carbon compounds (M00002)
- Gluconeogenesis, oxaloacetate => fructose-6P (M00003)
- PRPP biosynthesis, ribose-5P => PRPP (M00005)
- Toluene degradation, anaerobic, toluene => benzoyl-CoA (M00418)
- NAD biosynthesis, aspartate => quinolinate => NAD (M00115)
- Glutathione biosynthesis, glutamate => glutathione (M00118)
- Pentose phosphate pathway, non-oxidative phase, fructose-6P => ribose-5P (M00007)
- Citrate cycle (TCA cycle, Krebs cycle) (M00009)
- Proline biosynthesis, glutamate => proline (M00015)
- Lysine biosynthesis, succinyl-DAP pathway, aspartate => lysine (M00016)
- Threonine biosynthesis, aspartate => homoserine => threonine (M00018)
- Coenzyme A biosynthesis, pantothenate => CoA (M00120)
- Heme biosynthesis, plants and bacteria, glutamate => heme (M00121)
- Cobalamin biosynthesis, cobyrinate a,c-diamide => cobalamin (M00122)
- Biotin biosynthesis, pimeloyl-ACP/CoA => biotin (M00123)
- C5 isoprenoid biosynthesis, non-mevalonate pathway (M00096)
- Denitrification, nitrate => nitrogen (M00529)
- Benzoyl-CoA degradation, benzoyl-CoA => 3-hydroxypimeloyl-CoA (M00541)
- Cytochrome bc1 complex respiratory unit (M00151)
- Cytochrome c oxidase, prokaryotes (M00155)
- Glycine cleavage system (M00621)
- Assimilatory nitrate reduction, nitrate => ammonia (M00531)
- Isoleucine biosynthesis, threonine => 2-oxobutanoate => isoleucine (M00570)
- Pimeloyl-ACP biosynthesis, BioC-BioH pathway, malonyl-ACP => pimeloyl-ACP (M00572)
- F-type ATPase, prokaryotes and chloroplasts (M00157)
- Phosphate acetyltransferase-acetate kinase pathway, acetyl-CoA => acetate (M00579)
- Leucine biosynthesis, 2-oxoisovalerate => 2-oxoisocaproate (M00432)
- Fatty acid biosynthesis, initiation (M00082)
- Fatty acid biosynthesis, elongation (M00083)
- CAM (Crassulacean acid metabolism), dark (M00168)
- Pyruvate oxidation, pyruvate => acetyl-CoA (M00307)
- beta-Oxidation (M00087)
- Phosphatidylethanolamine (PE) biosynthesis, PA => PS => PE (M00093)
- Arginine biosynthesis, ornithine => arginine (M00844)
- dTDP-L-Rha biosynthesis, Glc-1P => dTDP-L-Rha (M00793)
- Lipoic acid biosynthesis, plants and bacteria, octanoyl-ACP => dihydrolipoyl-E2/H (M00881)
- Molybdenum cofactor biosynthesis, GTP => molybdenum cofactor (M00880)
- Proline degradation, proline => glutamate (M00970)
- UDP-GlcNAc biosynthesis, prokaryotes, Fru-6P => UDP-GlcNAc (M00909)
- UDP-MurNAc biosynthesis, Fru-6P => UDP-MurNAc (M00995)
- GDP-L-Fuc biosynthesis, GDP-Man => GDP-L-Fuc (M01016)
- PreQ1 biosynthesis, GTP => 7-Aminomethyl-7-deazaguanine (M00988)
- GDP-Man biosynthesis, Fru-6P => GDP-Man (M01000)

Related pathways:
- Glycolysis / Gluconeogenesis; Citrate cycle (TCA cycle); Pentose phosphate pathway; Pentose and glucuronate interconversions; Fructose and mannose metabolism; Galactose metabolism; Fatty acid biosynthesis; Fatty acid degradation; Ubiquinone and other terpenoid-quinone biosynthesis; Oxidative phosphorylation; Arginine biosynthesis; Purine metabolism; Pyrimidine metabolism; Alanine, aspartate and glutamate metabolism; Glycine, serine and threonine metabolism; Monobactam biosynthesis; Cysteine and methionine metabolism; Valine, leucine and isoleucine degradation; Valine, leucine and isoleucine biosynthesis; Lysine biosynthesis; Lysine degradation; Arginine and proline metabolism; Carbapenem biosynthesis; Histidine metabolism; Tyrosine metabolism; Phenylalanine metabolism; Chlorocyclohexane and chlorobenzene degradation; Benzoate degradation; Fluorobenzoate degradation; Tryptophan metabolism; Phenylalanine, tyrosine and tryptophan biosynthesis; Novobiocin biosynthesis; beta-Alanine metabolism; Taurine and hypotaurine metabolism; Selenocompound metabolism; Cyanoamino acid metabolism; D-Amino acid metabolism; Glutathione metabolism; Starch and sucrose metabolism; Amino sugar and nucleotide sugar metabolism; Streptomycin biosynthesis; Polyketide sugar unit biosynthesis; Acarbose and validamycin biosynthesis; Lipopolysaccharide biosynthesis; O-Antigen nucleotide sugar biosynthesis; Exopolysaccharide biosynthesis; Peptidoglycan biosynthesis; Teichoic acid biosynthesis; Glycerolipid metabolism; Inositol phosphate metabolism; Glycerophospholipid metabolism; Ether lipid metabolism; alpha-Linolenic acid metabolism; Pyruvate metabolism; Xylene degradation; Toluene degradation; Chloroalkane and chloroalkene degradation; Naphthalene degradation; Aminobenzoate degradation; Glyoxylate and dicarboxylate metabolism; Nitrotoluene degradation; Propanoate metabolism; Styrene degradation; Butanoate metabolism; C5-Branched dibasic acid metabolism; One carbon pool by folate; Methane metabolism; Carbon fixation by Calvin cycle; Other carbon fixation pathways; Thiamine metabolism; Riboflavin metabolism; Vitamin B6 metabolism; Nicotinate and nicotinamide metabolism; Pantothenate and CoA biosynthesis; Biotin metabolism; Lipoic acid metabolism; Folate biosynthesis; Porphyrin metabolism; Terpenoid backbone biosynthesis; Carotenoid biosynthesis; Pinene, camphor and geraniol degradation; Nitrogen metabolism; Sulfur metabolism; Biosynthesis of various plant secondary metabolites; Biosynthesis of unsaturated fatty acids
